succinate to cytochrome bo oxidase electron transfer in Isoalcanivorax pacificus
Subsystem of Alcanivorax-pacificus (paromita98/RECONSTRUCTION-OF-GENOME-SCALE-METABOLIC-MODEL), a genome-scale metabolic model of Isoalcanivorax pacificus. It holds 6 reactions and 2 genes.

1. fumarate reductase (rxn08527_c0), EC 1.3.5.1
   Fumarate + Menaquinol 8 → Succinate + Menaquinone 8  (cytosol)
   Genes: NZ_CP004387_1_1780771_1782543 or NZ_CP004387_1_1782562_1783269

2. fumarate reductase complex (i.e. FRD, involved in anaerobic respiration, repressed in aerobic respiration) (rxn09272_c0), EC 1.3.5.1
   Succinate + Ubiquinone-8 → Fumarate + Ubiquinol-8  (cytosol)
   Genes: NZ_CP004387_1_1780771_1782543 or NZ_CP004387_1_1782562_1783269

3. fumarate reductase (rxn08528_c0), EC 1.3.5.1
   Fumarate + 2-Demethylmenaquinol 8 → Succinate + 2-Demethylmenaquinone 8  (cytosol)
   Genes: NZ_CP004387_1_1780771_1782543 or NZ_CP004387_1_1782562_1783269

4. Succinic dehydrogenase (rxn09417_c0), EC 1.3.5.1
   Succinate + Ubiquinone-6 → Fumarate + Ubiquinol-6  (cytosol)
   Genes: NZ_CP004387_1_1780771_1782543 or NZ_CP004387_1_1782562_1783269

5. succinate dehydrogenase (menaquinol 7:0 proton) (rxn13706_c0), EC 1.3.5.1
   Fumarate [cytosol] + mql7 [extracellular space] ⇌ Succinate [cytosol] + Menaquinone 7 [extracellular space]
   Genes: NZ_CP004387_1_1780771_1782543 or NZ_CP004387_1_1782562_1783269

6. succinate dehydrogenase (methylmenaquinol 7: 0proton) (rxn13707_c0), EC 1.3.5.1
   Fumarate [cytosol] + methymenaquinol 7 [extracellular space] → Succinate [cytosol] + methylmenaquinone 7 [extracellular space]
   Genes: NZ_CP004387_1_1780771_1782543 or NZ_CP004387_1_1782562_1783269